One subsystem of AGORA2 Salmonella enterica subsp enterica serovar Agona str 06 O 05, a genome-scale metabolic model of Salmonella enterica subsp enterica serovar Agona str 06 O 05, version 2.01: 3 reactions and 2 genes.

- 3-Hydroxy-OPC4-CoA + NAD+ <=> 3-Oxo-OPC4-CoA + H+ + NADH in the cytosol. 3-Hydroxy-OPC4-CoA :NAD+ Oxidoreductase, encoded by SA06_RS25415 or SA06_RS20320.
- 3-Hydroxy-OPC6-CoA + NAD+ <=> 3-Oxo-OPC6-CoA + H+ + NADH in the cytosol. 3-Hydroxy-OPC6-CoA:NAD+ Oxidoreductase, encoded by SA06_RS25415 or SA06_RS20320.
- 3-Hydroxy-OPC8-CoA + NAD+ <=> 3-Oxo-OPC8-CoA + H+ + NADH in the cytosol. 3-Hydroxy-OPC8-CoA:NAD+ Oxidoreductase, encoded by SA06_RS20320 or SA06_RS25415.

Genes: SA06_RS25415, SA06_RS20320

Subsystem: Fatty acid biosynthesis